Gut microbiome atlas model msp_0909: Porphyrin and chlorophyll metabolism
Organism: [Clostridium] sp. CAG:768 (metagenomic species pangenome msp_0909)
13 reactions.
The model file names no subsystems; reactions are grouped by the subsystem or pathway that their identifiers have in BiGG, VMH, KEGG or MetaCyc, so a group may be only a fragment of its pathway.

1. 5-Aminolevulinate hydro-lyase(adding 5-aminolevulinate and (rxn00029), EC 4.2.1.24
   2 5-Aminolevulinate => 2 H2O + H+ + Porphobilinogen  (cytosol)

2. Porphobilinogen ammonia-lyase (polymerizing) (rxn00060), EC 2.5.1.61, 4.3.1.8
   H2O + 4 Porphobilinogen => 4 NH3 + Hydroxymethylbilane  (cytosol)

3. Hydroxymethylbilane hydro-lyase(cyclizing) (rxn02264), EC 4.2.1.75
   Hydroxymethylbilane <=> H2O + UroporphyrinogenIII  (cytosol)

4. S-Adenosyl-L-methionine:uroporphyrin-III C-methyltransferase (rxn02287), EC 2.1.1.107
   2 S-Adenosyl-L-methionine + UroporphyrinogenIII <=> 2 S-Adenosyl-homocysteine + 2 H+ + Precorrin 2  (cytosol)

5. (S)-4-Amino-5-oxopentanoate 4,5-aminomutase (rxn01629), EC 5.4.3.8
   5-Aminolevulinate <=> L-Glutamate1-semialdehyde  (cytosol)

6. L-glutamate-semialdehyde: NADP+ (rxn06591), EC 1.2.1.70
   NADPH + H+ + L-Glutamyl-tRNA-Glu <=> NADP + L-Glutamate1-semialdehyde + tRNA-Glu  (cytosol)

7. L-Glutamate:tRNA(Glu) ligase (AMP-forming) (rxn06937), EC 6.1.1.17, 6.1.1.24
   ATP + L-Glutamate + H+ + tRNA-Glu => PPi + AMP + L-Glutamyl-tRNA-Glu  (cytosol)

8. S-Adenosyl-L-methionine:uroporphyrin-III C-methyltransferase (rxn02056), EC 4.99.1.4
   2 H+ + Siroheme => Sirohydrochlorin + Fe2+  (cytosol)

9. S-Adenosyl-L-methionine:uroporphyrin-III C-methyltransferase (rxn02774), EC 1.3.1.76, 2.1.1.107
   NADH + H+ + Sirohydrochlorin => NAD + Precorrin 2  (cytosol)

10. coproporphyrinogen-III:S-adenosyl-L-methionine (rxn04704), EC 1.3.99.22
   2 S-Adenosyl-L-methionine + CoproporphyrinogenIII <=> 2 CO2 + 2 L-Methionine + ProtoporphyrinogenIX + 2 5'-Deoxyadenosine  (cytosol)

11. cob(I)alamin adenosyltransferase (rxn08194), EC 2.5.1.17
   ATP + Cbl <=> Calomide + Triphosphate  (cytosol)

12. ATP:cob(I)yrinic acid-a,c-diamide Cobeta-adenosyltransferase (rxn03535), EC 2.5.1.17
   Triphosphate + Adenosyl cobyrinate diamide => ATP + Cob(I)yrinate diamide  (cytosol)

13. ATP:cobinamide Cobeta-adenosyltransferase (rxn05029), EC 2.5.1.17
   Triphosphate + Adenosyl cobinamide => ATP + Cobinamide  (cytosol)